KBase model GCF_001187785.1: beta-Alanine metabolism
Organism: Wenzhouxiangella marina
4 reactions and 8 genes.
The model file names no subsystems; reactions are grouped by the subsystem or pathway that their identifiers have in BiGG, VMH, KEGG or MetaCyc, so a group may be only a fragment of its pathway.

- 3-Hydroxypropanoyl-CoA <=> H2O + Acrylyl-CoA in the cytosol. 3-Hydroxypropionyl-CoA hydro-lyase (EC 4.2.1.116, 4.2.1.17), encoded by WM2015_RS10185 and WM2015_RS09705 and WM2015_RS07925 and WM2015_RS01125 and WM2015_RS10135. KEGG R03045.
- L-Aspartate + H+ => CO2 + beta-Alanine in the cytosol. L-aspartate 1-carboxy-lyase (beta-alanine-forming) (EC 4.1.1.11, 4.1.1.15), encoded by WM2015_RS02890. KEGG R00489.
- NADH + 2 H+ + beta-Alanine <=> H2O + NAD + 3-Aminopropanal in the cytosol. 3-aminopropanal:NAD+ oxidoreductase (EC 1.2.1.-, 1.2.1.19, 1.2.1.3), encoded by WM2015_RS10030. KEGG R00904.
- ATP + beta-Alanine + Pantoate => PPi + AMP + 2 H+ + PAN in the cytosol. (R)-Pantoate:beta-alanine ligase (AMP-forming) (EC 6.3.2.1), encoded by WM2015_RS04605. KEGG R02473.